Nucleotide interconversion in Mycobacterium abscessus 3A 0119 R
Subsystem of AGORA2 Mycobacterium abscessus 3A 0119 R, a genome-scale metabolic model of Mycobacterium abscessus 3A 0119 R, version 2.01. It holds 51 reactions and 35 genes.
Reactions are grouped by the subsystem they have in other AGORA2 strains.

1. Adenylate Kinase (ADK1), EC 2.7.4.3
   AMP + ATP <=> 2 ADP  (cytoplasm)
   Genes: 1001721.3.3925_17.peg
   Rhea 12976; KEGG R00127; MetaNetX MNXR95450

2. adenylate kinase (Inorganic triphosphate) (ADK2), EC 2.7.4.3
   AMP + triphosphate(5-) <=> ADP + Diphosphate  (cytoplasm)
   Genes: HJ97_RS06805
   MetaNetX MNXR480

3. Adentylate Kinase (GTP) (ADK3), EC 2.7.4.10, 2.7.4.4
   AMP + GTP <=> ADP + GDP  (cytoplasm)
   Genes: 1001721.3.3925_17.peg
   MetaNetX MNXR95452

4. Adenylate Cyclase (ADNCYC), EC 4.6.1.1
   ATP => 3,5-cyclic AMP(1-) + Diphosphate  (cytoplasm)
   Genes: HJ97_RS23325 or HJ97_RS02590 or HJ97_RS18590 or HJ97_RS01395 or HJ97_RS02590 or HJ97_RS23325 or HJ97_RS01395 or HJ97_RS18590
   Rhea 15392; KEGG R00089; MetaNetX MNXR95444

5. Adenosine Kinase (ADNK1), EC 2.7.1.20, 2.7.1.74
   Adenosine + ATP => ADP + AMP + H+  (cytoplasm)
   Genes: HJ97_RS16110
   Rhea 20827; KEGG R00185; MetaNetX MNXR95456

6. ADPribose Diphosphatase (ADPRDP), EC 3.6.1.13
   ADPribose + H2O => AMP + 2 H+ + alpha-D-Ribose 5-phosphate  (cytoplasm)
   Genes: HJ97_RS14165
   MetaNetX MNXR95480

7. Adenylosuccinate Synthase (ADSS), EC 6.3.4.4
   L-aspartate + GTP + IMP => N6-(1,2-Dicarboxyethyl)-AMP + GDP + 2 H+ + phosphate  (cytoplasm)
   Genes: 1001721.3.4512.peg
   Rhea 15756; KEGG R01135; MetaNetX MNXR95495

8. 3, 5-Bisphosphate Nucleotidase (BPNT), EC 3.1.3.7, 3.1.3.97
   H2O + adenosine 3,5-bismonophosphate(4-) => AMP + phosphate  (cytoplasm)
   Rhea 10043; KEGG R00188; MetaNetX MNXR96321

9. Cytidylate Kinase (CMP) (CYTK1), EC 2.7.4.14, 2.7.4.25
   ATP + CMP <=> ADP + CDP  (cytoplasm)
   Genes: HJ97_RS14135
   Rhea 11603; KEGG R00512; MetaNetX MNXR97047

10. adenylate kinase (CTP) (ADK5)
   AMP + CTP <=> ADP + CDP  (cytoplasm)
   Genes: 1001721.3.3925_17.peg

11. Nucleoside-Diphosphate Kinase (ATP:CDP) (NDPK3), EC 2.7.4.6
   ATP + CDP <=> ADP + CTP  (cytoplasm)
   Genes: HJ97_RS17380
   Rhea 25240; KEGG R00570; MetaNetX MNXR101936

12. Ribonucleoside-Diphosphate Reductase (CDP) (RNDR3), EC 1.17.4.1
   CDP + Reduced thioredoxin => dCDP + H2O + Oxidized thioredoxin  (cytoplasm)
   Genes: HJ97_RS08625 and HJ97_RS08620 and HJ97_RS08670
   KEGG R02024; MetaNetX MNXR104064

13. adenylate kinase (dCTP) (ADK8)
   AMP + dCTP <=> ADP + dCDP  (cytoplasm)
   Genes: 1001721.3.3925_17.peg

14. Cytidylate Kinase (dCMP) (CYTK2), EC 2.7.4.13, 2.7.4.14, 2.7.4.25
   ATP + dCMP <=> ADP + dCDP  (cytoplasm)
   Genes: HJ97_RS14135
   Rhea 25097; KEGG R01665; MetaNetX MNXR97053

15. Nucleoside-Diphosphate Kinase (ATP:dCDP) (NDPK7), EC 2.7.4.6
   ATP + dCDP <=> ADP + dCTP  (cytoplasm)
   Genes: HJ97_RS17380
   Rhea 27681; KEGG R02326; MetaNetX MNXR101939

16. Deoxyadenosine Deaminase (DADA), EC 3.5.4.4
   2-deoxyadenosine + H2O + H+ => Deoxyinosine + Ammonium  (cytoplasm)
   Genes: HJ97_RS07350
   Rhea 28193; KEGG R02556; MetaNetX MNXR97076

17. Deoxyguanylate Kinase (dGMP:ATP) (DGK1), EC 2.7.4.12, 2.7.4.13, 2.7.4.8
   ATP + dGMP <=> ADP + dGDP  (cytoplasm)
   Genes: HJ97_RS11805
   Rhea 12700; KEGG R02090; MetaNetX MNXR97320

18. adenylate kinase (dGTP) (ADK9)
   AMP + dGTP <=> ADP + dGDP  (cytoplasm)
   Genes: 1001721.3.3925_17.peg

19. Nucleoside-Diphosphate Kinase (ATP:dGDP) (NDPK5), EC 2.7.4.6
   ATP + dGDP <=> ADP + dGTP  (cytoplasm)
   Genes: HJ97_RS17380
   Rhea 27693; KEGG R01857; MetaNetX MNXR96118

20. Deoxyuridine Phosphorylase (DURIPP), EC 2.4.2.1, 2.4.2.2, 2.4.2.3, 2.4.2.4
   Deoxyuridine + phosphate <=> 2-Deoxy-D-ribose 1-phosphate + uracil  (cytoplasm)
   Genes: HJ97_RS07400
   Rhea 22827; KEGG R02484; MetaNetX MNXR97818

21. Guanosine ribohydrolase (GNNUC), EC 3.2.2.1
   Guanosine + H2O => Guanine + D-ribose  (cytoplasm)
   Genes: HJ97_RS07145
   MetaNetX MNXR69180

22. IMP Dehydrogenase (IMPD), EC 1.1.1.205
   H2O + IMP + NAD+ => H+ + NADH + Xanthosine 5-phosphate  (cytoplasm)
   Genes: 1001721.3.3856_19.peg
   Rhea 11711; KEGG R01130; MetaNetX MNXR100830

23. GMP Synthase (GMPS2), EC 6.3.5.2
   ATP + L-glutamine + H2O + Xanthosine 5-phosphate => AMP + L-glutamate + GMP + 2 H+ + Diphosphate  (cytoplasm)
   Genes: 1001721.3.2408_17.peg or 1001721.3.3858_17.peg or 1001721.3.3859_17.peg
   Rhea 11683; KEGG R01231; MetaNetX MNXR100384

24. Guanylate Kinase (GMP:ATP) (GK1), EC 2.7.4.8
   ATP + GMP <=> ADP + GDP  (cytoplasm)
   Genes: HJ97_RS11805
   Rhea 20783; KEGG R00332; MetaNetX MNXR100144

25. guanylate kinase (GMPdATP) (GK2), EC 2.7.4.8
   dATP + GMP <=> dADP + GDP  (cytoplasm)
   Genes: HJ97_RS11805
   MetaNetX MNXR69139

26. adenylate kinase (dATP) (ADK7)
   AMP + dATP <=> ADP + dADP  (cytoplasm)
   Genes: 1001721.3.3925_17.peg

27. Nucleoside-Diphosphate Kinase (ATP:dADP) (NDPK8), EC 2.7.4.6
   ATP + dADP <=> ADP + dATP  (cytoplasm)
   Genes: HJ97_RS17380
   Rhea 27677; KEGG R01137; MetaNetX MNXR101940

28. ATP:AMP Phosphotransferase Ec:2.7.4.11 (r0345)
   ATP + dAMP(2-) <=> ADP + dADP  (cytoplasm)
   Genes: HJ97_RS06805
   MetaNetX MNXR68634

29. Inosine hydrolase (INSH), EC 3.2.2.8
   H2O + Inosine => Hypoxanthine + D-ribose  (cytoplasm)
   Genes: HJ97_RS07145
   MetaNetX MNXR69281

30. hypoxanthine dehydrogenase (HXAND), EC 1.17.1.4
   H2O + Hypoxanthine + NAD+ => H+ + NADH + Xanthine  (cytoplasm)
   Genes: HJ97_RS11285 or HJ97_RS11280 or HJ97_RS11285
   Rhea 24673; KEGG R01768; MetaNetX MNXR100747

31. Purine-Nucleoside Phosphorylase (Xanthosine) (PUNP7), EC 2.4.2.-, 2.4.2.1
   phosphate + xanthosine <=> alpha-D-Ribose 1-phosphate + Xanthine  (cytoplasm)
   Genes: HJ97_RS07400
   Rhea 27641; KEGG R02297; MetaNetX MNXR103349

32. Purine-Nucleoside Phosphorylase (Adenosine) (PUNP1), EC 2.4.2.1
   Adenosine + phosphate <=> Adenine + alpha-D-Ribose 1-phosphate  (cytoplasm)
   Genes: HJ97_RS07400
   Rhea 27645; KEGG R01561; MetaNetX MNXR103343

33. Nucleoside-Diphosphate Kinase (ATP:GDP) (NDPK1), EC 2.7.4.6
   ATP + GDP <=> ADP + GTP  (cytoplasm)
   Genes: HJ97_RS17380
   Rhea 27689; KEGG R00330; MetaNetX MNXR96119

34. Nucleoside-Diphosphate Kinase (ATP:UDP) (NDPK2), EC 2.7.4.6
   ATP + UDP <=> ADP + UTP  (cytoplasm)
   Genes: 1001721.3.1686_16.peg
   Rhea 25101; KEGG R00156; MetaNetX MNXR101935

35. CTP Synthase (NH3) (CTPS1), EC 6.3.4.2
   ATP + Ammonium + UTP => ADP + CTP + 2 H+ + phosphate  (cytoplasm)
   Genes: HJ97_RS14170
   Rhea 16600; KEGG R00571; MetaNetX MNXR96944

36. Uridine triphosphate:AMP phosphotransferase (UTPATPT), EC 2.7.4.10
   AMP + UTP <=> ADP + UDP  (cytoplasm)
   Genes: 1001721.3.3925_17.peg
   MetaNetX MNXR73615

37. Ribonucleoside-Diphosphate Reductase (ADP) (RNDR1), EC 1.17.4.1
   ADP + Reduced thioredoxin => dADP + H2O + Oxidized thioredoxin  (cytoplasm)
   Genes: HJ97_RS08625 and HJ97_RS08620 and HJ97_RS08670
   KEGG R02017; MetaNetX MNXR104060

38. Ribonucleoside-Diphosphate Reductase (GDP) (RNDR2), EC 1.17.4.1
   GDP + Reduced thioredoxin => dGDP + H2O + Oxidized thioredoxin  (cytoplasm)
   Genes: HJ97_RS08625 and HJ97_RS08620 and HJ97_RS08670
   KEGG R02019; MetaNetX MNXR104062

39. Ribonucleoside-Diphosphate Reductase (UDP) (RNDR4), EC 1.17.4.1
   Reduced thioredoxin + UDP => dUDP + H2O + Oxidized thioredoxin  (cytoplasm)
   Genes: HJ97_RS08670 and HJ97_RS08620 and HJ97_RS08625
   KEGG R02018; MetaNetX MNXR104066

40. adenylate kinase (dUTP) (ADK11)
   AMP + dUTP <=> ADP + dUDP  (cytoplasm)
   Genes: 1001721.3.3925_17.peg

41. Nucleoside-Diphosphate Kinase (ATP:dUDP) (NDPK6), EC 2.7.4.6
   ATP + dUDP <=> ADP + dUTP  (cytoplasm)
   Genes: HJ97_RS17380
   Rhea 28585; KEGG R02331; MetaNetX MNXR101938

42. Sulfate Adenylyltransferase (SADT), EC 2.7.7.4
   ATP + H+ + sulfate => 5-adenylyl sulfate(2-) + Diphosphate  (cytoplasm)
   Genes: 1001721.3.1601_9.peg or 1001721.3.1602_10.peg or 1001721.3.1742_9.peg or 1001721.3.1743_10.peg or 1001721.3.4442_10.peg or 1001721.3.4443_9.peg
   KEGG R00529; MetaNetX MNXR104240

43. Adenylyl-Sulfate Kinase (ADSK), EC 2.7.1.25
   5-adenylyl sulfate(2-) + ATP => ADP + H+ + Phosphoadenosine phosphosulfate  (cytoplasm)
   Genes: 1001721.3.1601_9.peg or 1001721.3.4443_9.peg
   Rhea 24155; KEGG R00509; MetaNetX MNXR95159

44. Thymidylate Synthase (TMDS), EC 2.1.1.45
   dUMP + 5,10-Methylenetetrahydrofolate => 7,8-Dihydrofolate + dTMP  (cytoplasm)
   Genes: 1001721.3.3209_20.peg
   KEGG R02101; MetaNetX MNXR104889

45. DTMP Kinase (DTMPK), EC 2.7.4.12, 2.7.4.13, 2.7.4.9
   ATP + dTMP => ADP + dTDP  (cytoplasm)
   Genes: HJ97_RS07725
   Rhea 13520; KEGG R02094; MetaNetX MNXR97804

46. adenylate kinase (dTTP) (ADK10)
   AMP + dTTP <=> ADP + dTDP  (cytoplasm)
   Genes: 1001721.3.3925_17.peg

47. Nucleoside-Diphosphate Kinase (ATP:dTDP) (NDPK4), EC 2.7.4.6
   ATP + dTDP <=> ADP + dTTP  (cytoplasm)
   Genes: HJ97_RS17380
   Rhea 27685; KEGG R02093; MetaNetX MNXR101937

48. uridylate kinase (UMP) (URIDK1), EC 2.7.4.22
   ATP + UMP => ADP + UDP  (cytoplasm)
   Genes: 1001721.3.3312_15.peg

49. Xanthosine hydrolase (XTSNH), EC 3.2.2.8
   H2O + xanthosine => D-ribose + Xanthine  (cytoplasm)
   Genes: HJ97_RS07145
   MetaNetX MNXR70077

50. ITPcytidine 5-phosphotransferase (CYTDK3), EC 2.7.4.14
   Cytidine + ITP(3-) => CMP + H+ + IDP(3-)  (cytoplasm)
   Genes: HJ97_RS14135
   MetaNetX MNXR73711

51. Nucleoside-Diphosphate Kinase (ATP:IDP) (NDPK9), EC 2.7.4.6
   ATP + IDP(3-) <=> ADP + ITP(3-)  (cytoplasm)
   Genes: HJ97_RS17380
   Rhea 30350; KEGG R00722; MetaNetX MNXR101941